One subsystem of BiGGr 562_29101, a genome-scale metabolic model of Escherichia coli (genome 562.29101): 19 reactions and 25 genes.
The model file names no subsystems; reactions are grouped by the subsystem or pathway that their identifiers have in BiGG, VMH, KEGG or MetaCyc, so a group may be only a fragment of its pathway.

reaction | equation | compartment | EC | gene rule | PMID
succinyl-diaminopimelate desuccinylase | H2O + N-(3-carboxylatopropionyl)-LL-2,6-diaminopimelate(2-) => (2S,6S)-2,6-diaminopimelic acid dizwitterion + succinate(2-) | cytosol | 3.5.1.18 | HEONIOLP_01658 | -
diaminopimelate epimerase | (2S,6S)-2,6-diaminopimelic acid dizwitterion <=> meso-2,6-diaminopimelic acid dizwitterion | cytosol | 5.1.1.7 | HEONIOLP_03112 | -
diaminopimelate decarboxylase | meso-2,6-diaminopimelic acid dizwitterion + hydron => CO2 + L-lysinium(1+) | cytosol | 4.1.1.20 | HEONIOLP_02021 | -
lysine 2,3-aminomutase | L-lysinium(1+) <=> (3S)-3,6-diammoniohexanoate | cytosol | 5.4.3.2 | HEONIOLP_03555 | -
lysine decarboxylase | hydron + L-lysinium(1+) => cadaverine(2+) + CO2 | cytosol | 4.1.1.18 | HEONIOLP_04016 or HEONIOLP_03503 | -
homoserine kinase | ATP(4-) + L-homoserine => ADP(3-) + hydron + O-phosphonato-L-homoserine(2-) | cytosol | 2.7.1.39 | HEONIOLP_03831 | -
aspartate kinase | L-aspartate(1-) + ATP(4-) <=> 4-phosphonato-L-aspartic acid(2-) + ADP(3-) | cytosol | 2.7.2.4 | HEONIOLP_03830 or HEONIOLP_03288 or HEONIOLP_03387 | -
aspartate-semialdehyde dehydrogenase | L-aspartic acid 4-semialdehyde + NADP(3-) + phosphate <=> 4-phosphonato-L-aspartic acid(2-) + hydron + NADPH(4-) | cytosol | 1.2.1.11 | HEONIOLP_02623 | -
dihydrodipicolinate reductase (NADPH) | (S)-2,3-dihydrodipicolinate(2-) + hydron + NADPH(4-) => NADP(3-) + (S)-2,3,4,5-tetrahydrodipicolinate(2-) | cytosol | 1.3.1.26 | HEONIOLP_03859 | -
homoserine dehydrogenase (NADPH) | L-homoserine + NADP(3-) <=> L-aspartic acid 4-semialdehyde + hydron + NADPH(4-) | cytosol | 1.1.1.3 | HEONIOLP_03288 or HEONIOLP_03830 | -
dihydrodipicolinate synthase | L-aspartic acid 4-semialdehyde + pyruvate => (S)-2,3-dihydrodipicolinate(2-) + 2 H2O + hydron | cytosol | - | HEONIOLP_01666 | -
L-allo-threonine dehydrogenase | L-allothreonine zwitterion + NADP(3-) <=> L-2-amino-3-oxobutanoic acid + hydron + NADPH(4-) | cytosol | 1.1.1.381 | HEONIOLP_00132 | -
L-2-amino-3-oxobutanoate decarboxylation (spontaneous) | L-2-amino-3-oxobutanoic acid + hydron => ammonioacetone + CO2 | cytosol | 1.1.1.381 | none (spontaneous) | -
aminopropanol dehydrogenase reversible | ammonioacetone + hydron + NADH(2-) <=> (2R)-2-hydroxypropylammonium + NAD(1-) | cytosol | 1.1.1.75, 2.3.1.37 | HEONIOLP_03293 | -
tetrahydrodipicolinate succinylase | H2O + succinyl-CoA(5-) + (S)-2,3,4,5-tetrahydrodipicolinate(2-) => coenzyme A(4-) + L-2-succinylamino-6-oxoheptanedioate(3-) | cytosol | 2.3.1.117 | HEONIOLP_03995 | -
succinyldiaminopimelate transaminase | 2-oxoglutarate(2-) + N-(3-carboxylatopropionyl)-LL-2,6-diaminopimelate(2-) <=> L-glutamate(1-) + L-2-succinylamino-6-oxoheptanedioate(3-) | cytosol | 2.6.1.17 | HEONIOLP_02547 or HEONIOLP_00423 or HEONIOLP_05146 or HEONIOLP_01833 or HEONIOLP_04778 | -
phospho-L-threonine phosphatase (periplasmic) | H2O + O-phosphonato-L-threonine(2-) => phosphate + L-threonine zwitterion | periplasm | 3.1.3 | HEONIOLP_03419 or HEONIOLP_04190 | -
L-allo-Threonine Aldolase | L-allothreonine zwitterion => acetaldehyde + glycine | cytosol | - | HEONIOLP_01743 or HEONIOLP_04743 | -
Threonine aldolase | L-threonine zwitterion => acetaldehyde + glycine | cytosol | 4.1.2.48, 4.1.2.5 | HEONIOLP_01743 or HEONIOLP_04743 | -

Genes: HEONIOLP_03555, HEONIOLP_01658, HEONIOLP_03112, HEONIOLP_03859, HEONIOLP_03831, HEONIOLP_02547, HEONIOLP_00423, HEONIOLP_05146, HEONIOLP_01833, HEONIOLP_04778, HEONIOLP_01666, HEONIOLP_03830, HEONIOLP_03288, HEONIOLP_03387, HEONIOLP_02623, HEONIOLP_02021, HEONIOLP_03419, HEONIOLP_04190, HEONIOLP_04016, HEONIOLP_03503, HEONIOLP_03995, HEONIOLP_01743, HEONIOLP_04743, HEONIOLP_00132, HEONIOLP_03293

Subsystem: Threonine and Lysine Metabolism